Transport, Outer Membrane in Citrobacter freundii CFNIH1
Subsystem of EMBL GEMs Citrobacter freundii CFNIH1, a genome-scale metabolic model of Citrobacter freundii CFNIH1. It holds 42 reactions and 30 genes.
The model file names no subsystems; reactions are grouped by the subsystem or pathway that their identifiers have in BiGG, VMH, KEGG or MetaCyc, so a group may be only a fragment of its pathway.

1. 1,4-alpha-D-glucan transport via diffusion (extracellular to periplasm) irreversible, EC 2.4.1.161
   1,4-alpha-D-glucan [extracellular space] -> 1,4-alpha-D-glucan [periplasm]
   Genes: WP_038635629.1 or WP_038636248.1

2. 3,4DHBZt2
   3,4-Dihydroxybenzoate [extracellular space] <-> 3,4-Dihydroxybenzoate [periplasm]

3. 4-Hydroxybenzoate transport (extracellular)
   4-Hydroxybenzoate [extracellular space] <-> 4-Hydroxybenzoate [periplasm]
   Genes: WP_003827397.1 or WP_038642755.1

4. N-acetylneuraminate transport via diffusion (extracellular to periplasm)
   N-Acetylneuraminate [extracellular space] <-> N-Acetylneuraminate [periplasm]
   Genes: WP_038640648.1 or WP_038642212.1

5. Adenosine transport via diffusion (extracellular to periplasm)
   Adenosine [extracellular space] <-> Adenosine [periplasm]
   Genes: JMV71_RS18095 [WP_003021561_1] or WP_038639503.1

6. Arsenate transporter (extracellular to periplasm)
   Arsenate [extracellular space] <-> Arsenate [periplasm]
   Genes: WP_003827397.1 or WP_038642755.1

7. Butanol transport via diffusion (extracellular to periplasm)
   Butanol [extracellular space] <-> Butanol [periplasm]
   Genes: WP_003827397.1 or WP_038642755.1

8. Benzoate transport via diffusion (extracellular to periplasm)
   Benzoate [extracellular space] <-> Benzoate [periplasm]
   Genes: WP_003827397.1 or WP_038642755.1

9. Chloramphenicol transport via TolC system
   Chloramphenicol [periplasm] + H+ [periplasm] -> H+ [cytosol] + Chloramphenicol [extracellular space]
   Genes: (WP_038632826.1 and WP_038633922.1 and WP_038642550.1) or (WP_038632829.1 and WP_038633922.1 and WP_038638348.1) or (WP_038633922.1 and WP_038638345.1 and WP_038638348.1) or (WP_038633922.1 and WP_038638348.1 and WP_038642550.1)

10. Deoxyadenosine transport via diffusion (extracellular to periplasm)
   Deoxyadenosine [extracellular space] <-> Deoxyadenosine [periplasm]
   Genes: JMV71_RS18095 [WP_003021561_1] or WP_038639503.1

11. Deoxycytidine transport via diffusion (extracellular to periplasm)
   Deoxycytidine [extracellular space] <-> Deoxycytidine [periplasm]
   Genes: JMV71_RS18095 [WP_003021561_1] or WP_038639503.1

12. Fatty acid (dodecanoate) transport via facilitated irreversible diffusion (extracellular to periplasm)
   Dodecanoate (n-C12:0) [extracellular space] -> Dodecanoate (n-C12:0) [periplasm]
   Genes: WP_038642391.1

13. Doxorubicin transport via TolC system
   Doxorubicin [periplasm] + H+ [periplasm] -> H+ [cytosol] + Doxorubicin [extracellular space]
   Genes: (WP_038632826.1 and WP_038633922.1 and WP_038642550.1) or (WP_038632829.1 and WP_038633922.1 and WP_038638348.1) or (WP_038633922.1 and WP_038638345.1 and WP_038638348.1) or (WP_038633922.1 and WP_038638348.1 and WP_038642550.1)

14. Deoxyuridine transport via diffusion (extracellular to periplasm)
   Deoxyuridine [extracellular space] <-> Deoxyuridine [periplasm]
   Genes: JMV71_RS18095 [WP_003021561_1] or WP_038639503.1

15. Ferric 2,3-dihydroxybenzoylserine transport via ton system (extracellular)
   Ferric 2,3-dihydroxybenzoylserine [extracellular space] + H+ [periplasm] -> H+ [cytosol] + Ferric 2,3-dihydroxybenzoylserine [periplasm]
   Genes: WP_038633864.1 and WP_038633867.1 and WP_038641998.1 and WP_038643203.1

16. Fe-enterobactin transport via ton system (extracellular)
   Fe-enterobactin [extracellular space] + H+ [periplasm] -> H+ [cytosol] + Fe-enterobactin [periplasm]
   Genes: WP_038633864.1 and WP_038633867.1 and WP_038638605.1 and WP_038643203.1

17. Ferroxamine transport via ton system (extracellular)
   Ferroxamine [extracellular space] + H+ [periplasm] -> H+ [cytosol] + Ferroxamine [periplasm]
   Genes: (WP_038633864.1 and WP_038633867.1 and WP_038637353.1 and WP_038643203.1) or (WP_038633864.1 and WP_038633867.1 and WP_038637965.1 and WP_038643203.1)

18. Fusidic acid transport via TolC system
   Fusidic acid [periplasm] + H+ [periplasm] -> H+ [cytosol] + Fusidic acid [extracellular space]
   Genes: (WP_038632826.1 and WP_038633922.1 and WP_038642550.1) or (WP_038632829.1 and WP_038633922.1 and WP_038638348.1) or (WP_038633922.1 and WP_038638345.1 and WP_038638348.1) or (WP_038633922.1 and WP_038638348.1 and WP_038642550.1)

19. Guanine transport via diffusion (extracellular to periplasm)
   Guanine [extracellular space] <-> Guanine [periplasm]
   Genes: JMV71_RS18095 [WP_003021561_1] or WP_003827397.1 or WP_038639503.1 or WP_038642755.1

20. Hexadecanoate transport via facilitated irreversible diffusion (extracellular to periplasm)
   Hexadecanoate (n-C16:0) [extracellular space] -> Hexadecanoate (n-C16:0) [periplasm]
   Genes: WP_038642391.1

21. Hexadecenoate transport via facilitated irreversible diffusion (extracellular to periplasm)
   Hexadecenoate (n-C16:1) [extracellular space] -> Hexadecenoate (n-C16:1) [periplasm]
   Genes: WP_038642391.1

22. 4-hydroxyphenylacetate transport via diffusion (extracellular to periplasm)
   4-Hydroxyphenylacetate [extracellular space] <-> 4-Hydroxyphenylacetate [periplasm]
   Genes: WP_038637692.1 or WP_038638141.1 or WP_038640423.1 or WP_038640818.1 or WP_038641176.1 or WP_038642212.1

23. Inosine transport via diffusion (extracellular to periplasm)
   Inosine [extracellular space] <-> Inosine [periplasm]
   Genes: JMV71_RS18095 [WP_003021561_1] or WP_038639503.1

24. Maltohexaose transport via diffusion (extracellular to periplasm) irreversible
   Maltohexaose [extracellular space] -> Maltohexaose [periplasm]
   Genes: WP_038635629.1 or WP_038636248.1

25. MaltopentaoseMaltotriose transport via diffusion (extracellular to periplasm) irreversible
   Maltopentaose [extracellular space] -> Maltopentaose [periplasm]
   Genes: WP_038635629.1 or WP_038636248.1

26. MaltoseMaltotriose transport via diffusion (extracellular to periplasm) irreversible
   Maltose [extracellular space] -> Maltose [periplasm]
   Genes: WP_038635629.1 or WP_038636248.1

27. Maltotriose transport via diffusion (extracellular to periplasm) irreversible
   Maltotriose [extracellular space] -> Maltotriose [periplasm]
   Genes: WP_038635629.1 or WP_038636248.1

28. MaltotetraoseMaltotriose transport via diffusion (extracellular to periplasm) irreversible
   Maltotetraose [extracellular space] -> Maltotetraose [periplasm]
   Genes: WP_038635629.1 or WP_038636248.1

29. Minocycline transport via TolC system
   H+ [periplasm] + Minocycline [periplasm] -> H+ [cytosol] + Minocycline [extracellular space]
   Genes: (WP_038632826.1 and WP_038633922.1 and WP_038642550.1) or (WP_038632829.1 and WP_038633922.1 and WP_038638348.1) or (WP_038633922.1 and WP_038638345.1 and WP_038638348.1) or (WP_038633922.1 and WP_038638348.1 and WP_038642550.1)

30. Octadecanoate transport via facilitated irreversible diffusion (extracellular to periplasm)
   Octadecanoate (n-C18:0) [extracellular space] -> Octadecanoate (n-C18:0) [periplasm]
   Genes: WP_038642391.1

31. Octadecenoate (n-C18:1) transport via facilitated irreversible diffusion (extracellular to periplasm)
   Octadecenoate (n-C18:1) [extracellular space] -> Octadecenoate (n-C18:1) [periplasm]
   Genes: WP_038642391.1

32. Oxalate:Formate antiporter (extracellular to periplasm)
   Oxalate [extracellular space] <-> Oxalate [periplasm]
   Genes: WP_003827397.1 or WP_038642755.1

33. Salmochelin S4 Fe III transport via ton system extracellular
   H+ [periplasm] + Salmochelin-S4-Fe-III [extracellular space] -> H+ [cytosol] + Salmochelin-S4-Fe-III [periplasm]
   Genes: (WP_038633864.1 and WP_038633867.1 and WP_038638605.1 and WP_038643203.1) or (WP_038633864.1 and WP_038633867.1 and WP_038641998.1 and WP_038643203.1) or (WP_038635795.1 and WP_038635798.1 and WP_038638605.1 and WP_038642322.1)

34. Toluene  outer membrane porin transport
   Toluene [extracellular space] <-> Toluene [periplasm]
   Genes: WP_003827397.1 or WP_038642755.1

35. Tetradecanoate transport via facilitated irreversible diffusion (extracellular to periplasm)
   Tetradecanoate (n-C14:0) [extracellular space] -> Tetradecanoate (n-C14:0) [periplasm]
   Genes: WP_038642391.1

36. Tetradecenoate transport via facilitated irreversible diffusion (extracellular to periplasm)
   Tetradecenoate (n-C14:1) [extracellular space] -> Tetradecenoate (n-C14:1) [periplasm]
   Genes: WP_038642391.1

37. Tetracycline transport via TolC system
   H+ [periplasm] + Tetracycline [periplasm] -> H+ [cytosol] + Tetracycline [extracellular space]
   Genes: (WP_038632826.1 and WP_038633922.1 and WP_038642550.1) or (WP_038632829.1 and WP_038633922.1 and WP_038638348.1) or (WP_038633922.1 and WP_038638345.1 and WP_038638348.1) or (WP_038633922.1 and WP_038638348.1 and WP_038642550.1)

38. Uridine transport via diffusion (extracellular to periplasm)
   Uridine [extracellular space] <-> Uridine [periplasm]
   Genes: JMV71_RS18095 [WP_003021561_1] or WP_038639503.1

39. Novobiocin transport via diffusion (extracellular to periplasm)
   Novobiocin [extracellular space] <-> Novobiocin [periplasm]
   Genes: none (spontaneous)

40. Novobiocin transport via TolC system
   H+ [periplasm] + Novobiocin [periplasm] -> H+ [cytosol] + Novobiocin [extracellular space]
   Genes: (WP_038632826.1 and WP_038633922.1 and WP_038642550.1) or (WP_038632829.1 and WP_038633922.1 and WP_038638348.1) or (WP_038633922.1 and WP_038638345.1 and WP_038638348.1) or (WP_038633922.1 and WP_038638348.1 and WP_038642550.1)

41. Rifampin transport via diffusion (extracellular to periplasm)
   Rifampin [extracellular space] <-> Rifampin [periplasm]
   Genes: none (spontaneous)

42. Rifampin transport via TolC system
   H+ [periplasm] + Rifampin [periplasm] -> H+ [cytosol] + Rifampin [extracellular space]
   Genes: (WP_038632826.1 and WP_038633922.1 and WP_038642550.1) or (WP_038632829.1 and WP_038633922.1 and WP_038638348.1) or (WP_038633922.1 and WP_038638345.1 and WP_038638348.1) or (WP_038633922.1 and WP_038638348.1 and WP_038642550.1)

Genes: WP_038635629.1, WP_038636248.1, WP_003827397.1, WP_038642755.1, WP_038640648.1, WP_038642212.1, JMV71_RS18095, WP_038639503.1, WP_038632826.1, WP_038633922.1, WP_038642550.1, WP_038632829.1, WP_038638348.1, WP_038638345.1, WP_038642391.1, WP_038633864.1, WP_038633867.1, WP_038641998.1, WP_038643203.1, WP_038638605.1, WP_038637353.1, WP_038637965.1, WP_038637692.1, WP_038638141.1, WP_038640423.1, WP_038640818.1, WP_038641176.1, WP_038635795.1, WP_038635798.1, WP_038642322.1